R_torques (behzadk/ParaGEM): genome-scale metabolic model of an organism or community that the file does not name
File R_torques.xml in the GitHub repository behzadk/ParaGEM.

The model has 1080 reactions, 835 metabolites and 481 genes. Metabolites by compartment: cytosol 623, extracellular space 117, periplasm 95.
The model file names no subsystems; reactions are grouped by the subsystem or pathway that their identifiers have in BiGG, VMH, KEGG or MetaCyc, so a group may be only a fragment of its pathway.

Subsystems (reactions, genes):
- Exchange and demand reactions: 119, 0
- Glycerophospholipid metabolism: 92, 10
- Cell Envelope Biosynthesis: 89, 26
- Cofactor and Prosthetic Group Biosynthesis: 84, 60
- Nucleotide Salvage Pathway: 73, 38
- Transport, Inner Membrane: 71, 23
- Alternate Carbon Metabolism: 68, 56
- Transport: 62, 54
- Transport, extracellular: 24, 8
- Transport, Outer Membrane Porin: 23, 0
- Inorganic Ion Transport and Metabolism: 23, 10
- Tyrosine, Tryptophan, and Phenylalanine Metabolism: 22, 27
- Purine and Pyrimidine Biosynthesis: 20, 23
- Glycolysis / Gluconeogenesis: 20, 33
- Arginine and proline metabolism: 17, 14
- Valine, leucine, and isoleucine metabolism: 15, 11
- Folate Metabolism: 13, 8
- Lipids: 11, 1
- Threonine and Lysine Metabolism: 11, 11
- Pyruvate metabolism: 10, 10
- Reactions with no subsystem: 10, 11
- Membrane Lipid Metabolism: 9, 4
- Methionine Metabolism: 9, 7
- Histidine metabolism: 9, 11
- Pentose phosphate pathway: 9, 9
- Citric Acid Cycle: 8, 7
- Cysteine Metabolism: 8, 10
- Cell wall: 8, 0
- Alanine and Aspartate Metabolism: 7, 10
- Carbohydrates and related molecules: 7, 4
- Glycine and Serine Metabolism: 7, 10
- Fatty acid synthesis: 6, 0
- Nitrogen metabolism: 5, 1
- Amino acids and related molecules: 5, 4
- Energy Metabolism: 5, 5
- Amino Acid Metabolism: 5, 4
- Aromatic Compound degradation: 4, 0
- Oxidative Phosphorylation: 4, 3
- Anaplerotic Reactions: 4, 3
- Lysine biosynthesis: 3, 1
- Nucleotide Metabolism: 3, 3
- Methylglyoxal Metabolism: 3, 5
- Transport, Outer Membrane: 3, 1
- Glycine, serine, alanine, and threonine metabolism: 3, 2
- NAD Metabolism: 3, 2
- Tryptophan metabolism: 2, 1
- Purine metabolism: 2, 0
- Pyrimidine metabolism: 2, 2
- Secondary transporters: 2, 1
- Folate biosynthesis: 2, 2
- Riboflavin metabolism: 2, 2
- Lysine metabolism: 2, 0
- Polyprenyl Metabolism: 2, 1
- Fatty Acid Degradation: 2, 0
- Fructose and mannose metabolism: 2, 2
- Glutamate metabolism: 2, 3
- Glyoxylate Metabolism: 2, 1
- Central Metabolism: 2, 2
- Vitamins and Cofactor Biosynthesis: 2, 2
- Biomass and maintenance functions: 2, 4
- Valine, leucine and isoleucine degradation: 2, 0
- Respiration: 2, 2
- Pentose and glucuronate interconversions: 1, 1
- Nucleotides: 1, 1
- Coenzymes and prosthetic groups: 1, 0
- IMP Biosynthesis: 1, 0
- Glycerolipid metabolism: 1, 1
- Phenylalanine, tyrosine and tryptophan biosynthesis: 1, 2
- ATP-driven transport: 1, 3
- Alternate Carbon and Nitrogen source, Amines and Polyamines Metabolism: 1, 0
- Other Amino Acid Metabolism: 1, 1
- Other function: 1, 1
- Fatty acid activation: 1, 0
- Fatty Acid Metabolism: 1, 0
- Teichoic acid biosynthesis: 1, 1
- Galactose metabolism: 1, 1
- Calvin cycle/Pentose phosphate pathway: 1, 1
- Glutathione metabolism: 1, 1
- Nitrite metabolism: 1, 1
- Butanoate metabolism: 1, 0
- Murein Recycling: 1, 1
- Starch and sucrose metabolism: 1, 2
- Photosynthesis: 1, 1
- Nicotinate and nicotinamide metabolism: 1, 1
- Nitrate Reduction Pathway: 1, 0
- Propanoate metabolism: 1, 1
- Nucleotides and nucleic acids: 1, 1
- Pyridoxine Metabolism: 1, 0
- Cofactor Metabolism: 1, 1
- Glycogen and sucrose metabolism: 1, 0
- FUM transport: 1, 1
- Sulfur metabolism: 1, 0
- Cofactor and Prosthetic Group Metabolism: 1, 2
- Aminosugar metabolism: 1, 1

Biomass reaction Biomass reaction: 0.0002165 10-Formyltetrahydrofolate + 0.498716 L-Alanine + 0.0002165 S-Adenosyl-L-methionine + 0.28717 L-Arginine + 0.234029 L-Asparagine + 0.234029 L-Aspartate + 52.5472 ATP + 0.00505328 Calcium + 0.00505328 Chloride + 0.00055921 Coenzyme A + 9.70851e-05 Co2+ + 0.129616 CTP + 0.000688333 Cu2+ + 0.0889105 L-Cysteine + 0.0254033 DATP + 0.0262295 DCTP + 0.0262295 DGTP + 0.0254033 DTTP + 0.0002165 Flavin adenine dinucleotide oxidized + 0.00651927 Fe2+ + 0.00758041 Fe3+ + 0.255489 L-Glutamine + 0.255489 L-Glutamate + 0.59478 Glycine + 0.000970851 Glycerol teichoic acid n45 unlinked unsubstituted + 0.000970851 Glycerol teichoic acid n45 unlinked D ala substituted + 0.000970851 Glycerol teichoic acid n45 unlinked glucose substituted + 0.208826 GTP + 47.1848 H2O + 0.0919765 L-Histidine + 0.28206 L-Isoleucine + 0.189503 Potassium + 0.437399 L-Leucine + 4.85426e-05 Lipoteichoic acid n24 linked glucose substituted + 4.85426e-05 Lipoteichoic acid n24 linked N acetyl D glucosamine + 4.85426e-05 Lipoteichoic acid n24 linked D alanine substituted + 4.85426e-05 Lipoteichoic acid n24 linked unsubstituted + 0.333158 L-Lysine + 0.149206 L-Methionine + 0.00842213 Magnesium + 0.0002165 5,10-Methylenetetrahydrofolate + 0.000670858 Mn2+ + 9.70851e-05 Menaquinol 8 + 0.00177763 Nicotinamide adenine dinucleotide + 0.00043397 Nicotinamide adenine dinucleotide phosphate + 0.00970851 Peptidoglycan subunit of Bacillus subtilis + 0.179865 L-Phenylalanine + 0.214611 L-Proline + 0.0002165 Pyridoxal 5'-phosphate + 0.0002165 Riboflavin + 0.209502 L-Serine + 0.00421155 Sulfate + 0.0002165 5,6,7,8-Tetrahydrofolate + 0.0002165 Thiamine diphosphate + 0.246292 L-Threonine + 0.0551861 L-Tryptophan + 0.133876 L-Tyrosine + 0.139904 UTP + 0.410827 L-Valine + 0.00033106 Zinc => 52.3774 ADP + 52.3774 H+ + 52.3732 Phosphate + 0.751345 Diphosphate